A KEGG organism pathway
Organism: Escherichia coli LF82 (Prokaryotes > Bacteria > Enterobacteria > Escherichia)
Projected from a reference pathway through KEGG orthologs, so not all of it need apply to this organism.

Reaction sequence 1
1. Ascorbate => L-Ascorbate 6-phosphate. Protein N(pi)-phospho-L-histidine + Ascorbate <=> Protein histidine + L-Ascorbate 6-phosphate (R07671, EC 2.7.1.194). Catalysed by ascorbate PTS system EIIA or EIIAB component: ulac (LF82_2374); ascorbate PTS system EIIB component: ulaB (LF82_2373); ascorbate PTS system EIIC component: ulaA (LF82_2372).
2. L-Ascorbate 6-phosphate => 3-Dehydro-L-gulonate 6-phosphate. L-Ascorbate 6-phosphate + H2O <=> 3-Dehydro-L-gulonate 6-phosphate (R07677, EC 3.1.1.-). Catalysed by L-ascorbate 6-phosphate lactonase: ulaG (LF82_2378).
3. 3-Dehydro-L-gulonate 6-phosphate => L-Xylulose 5-phosphate. 3-Dehydro-L-gulonate 6-phosphate + H+ <=> L-Xylulose 5-phosphate + CO2 (R07125, EC 4.1.1.85). Catalysed by 3-dehydro-L-gulonate-6-phosphate decarboxylase: ulad (LF82_2375), sgbH (LF82_2128).
4. L-Xylulose 5-phosphate => L-Ribulose 5-phosphate. L-Ribulose 5-phosphate <=> L-Xylulose 5-phosphate (R03244, EC 5.1.3.22). Catalysed by L-ribulose-5-phosphate 3-epimerase: ulae (LF82_2376), sgbU (LF82_2129).
5. L-Ribulose 5-phosphate <=> D-Xylulose 5-phosphate (R05850, EC 5.1.3.4). Catalysed by L-ribulose-5-phosphate 4-epimerase: arad (LF82_0108), ulaF (LF82_2377), sgbE (LF82_2127).

Further reactions
UDP-glucose => UDP-glucuronate. UDP-glucose + H2O + 2 NAD+ <=> UDP-glucuronate + 2 NADH + 2 H+ (R00286, EC 1.1.1.22). Catalysed by UDPglucose 6-dehydrogenase: ugd (LF82_2358).
beta-D-Glucuronoside => D-Glucuronate. H2O + beta-D-Glucuronoside <=> D-Glucuronate + Alcohol (R01478, EC 3.2.1.31). Catalysed by beta-glucuronidase: uidA (LF82_2368).
D-Glucarate <=> 5-Dehydro-4-deoxy-D-glucarate. D-Glucarate <=> 5-Dehydro-4-deoxy-D-glucarate + H2O (R02752, EC 4.2.1.40). Catalysed by glucarate dehydratase: gudD (LF82_0957).
5-Dehydro-4-deoxy-D-glucarate <=> 2-Hydroxy-3-oxopropanoate + Pyruvate. 5-Dehydro-4-deoxy-D-glucarate <=> Pyruvate + 2-Hydroxy-3-oxopropanoate (R02754, EC 4.1.2.20). Catalysed by 2-dehydro-3-deoxyglucarate aldolase: garL (LF82_0805).
2-Hydroxy-3-oxopropanoate + Pyruvate <=> 2-Dehydro-3-deoxy-D-glucarate (R03277, EC 4.1.2.20). Catalysed by 2-dehydro-3-deoxyglucarate aldolase: garL.
D-Glucarate <=> 2-Dehydro-3-deoxy-D-glucarate. D-Glucarate <=> 2-Dehydro-3-deoxy-D-glucarate + H2O (R08056, EC 4.2.1.40). Catalysed by glucarate dehydratase: gudD.
L-Galactonate => D-Tagaturonate. L-Galactonate + NAD+ <=> D-Tagaturonate + NADH + H+ (R12146, EC 1.1.1.414). Catalysed by L-galactonate 5-dehydrogenase: yjjN (LF82_3500).
3-Dehydro-L-gulonate <=> (4R,5S)-4,5,6-Trihydroxy-2,3-dioxohexanoate. 3-Dehydro-L-gulonate + NAD+ <=> (4R,5S)-4,5,6-Trihydroxy-2,3-dioxohexanoate + NADH + H+ (R02637, EC 1.1.1.130). Catalysed by 3-dehydro-L-gulonate 2-dehydrogenase: yiaK (LF82_3339).
3-Dehydro-L-gulonate <=> (4R,5S)-4,5,6-Trihydroxy-2,3-dioxohexanoate. 3-Dehydro-L-gulonate + NADP+ <=> (4R,5S)-4,5,6-Trihydroxy-2,3-dioxohexanoate + NADPH + H+ (R02639, EC 1.1.1.130). Catalysed by 3-dehydro-L-gulonate 2-dehydrogenase: yiaK.
D-Galactarate <=> 5-Dehydro-4-deoxy-D-glucarate. D-Galactarate <=> 5-Dehydro-4-deoxy-D-glucarate + H2O (R05608, EC 4.2.1.42). Catalysed by galactarate dehydratase: garD (LF82_0803).
3-Dehydro-L-gulonate => 3-Dehydro-L-gulonate 6-phosphate. 3-Dehydro-L-gulonate + ATP <=> 3-Dehydro-L-gulonate 6-phosphate + ADP (R07127, EC 2.7.1.53). Catalysed by L-xylulokinase: lyx (LF82_1250).

This pathway is Ascorbate and aldarate metabolism - Escherichia coli LF82.
KEGG pathway elf00053
Class: Metabolism > Carbohydrate metabolism

Modules complete in this genome
Ascorbate degradation, ascorbate => D-xylulose-5P (M00550)
